Cardiolipin Biosynthesis CL(18:1(11Z)/20:4(5Z,8Z,11Z,14Z)/22:5(4Z,7Z,10Z,13Z,16Z)/22:5(4Z,7Z,10Z,13Z,16Z)) (SMP0078944, PW079960)

Organism: Bos taurus
Category: Metabolic

Summary
Cardiolipin (CL) is an important component of the inner mitochondrial membrane where it constitutes about 20% of the total lipid composition. It is essential for the optimal function of numerous enzymes that are involved in mitochondrial energy metabolism. (Wikipedia) Cardiolipin biosynthesis occurs mainly in the mitochondria, but there also exists an alternative synthesis route for CDP-diacylglycerol that takes place in the endoplasmic reticulum. This second route may supplement this pathway. All membrane-localized enzymes are coloured dark green in the image. First, dihydroxyacetone phosphate (or glycerone phosphate) from glycolysis is used by the cytosolic enzyme glycerol-3-phosphate dehydrogenase [NAD(+)] to synthesize sn-glycerol 3-phosphate. Second, the mitochondrial outer membrane enzyme glycerol-3-phosphate acyltransferase esterifies an acyl-group to the sn-1 position of sn-glycerol 3-phosphate to form 1-acyl-sn-glycerol 3-phosphate (lysophosphatidic acid or LPA). Third, the enzyme 1-acyl-sn-glycerol-3-phosphate acyltransferase converts LPA into phosphatidic acid (PA or 1,2-diacyl-sn-glycerol 3-phosphate) by esterifying an acyl-group to the sn-2 position of the glycerol backbone. PA is then transferred to the inner mitochondrial membrane to continue cardiolipin synthesis. Fourth, magnesium-dependent phosphatidate cytidylyltransferase catalyzes the conversion of PA into CDP-diacylglycerol. Fifth, CDP-diacylglycerol--glycerol-3-phosphate 3-phosphatidyltransferase synthesizes phosphatidylglycerophosphate (PGP). Sixth, phosphatidylglycerophosphatase and protein-tyrosine phosphatase dephosphorylates PGP to form phosphatidylglycerol (PG). Last, cardiolipin synthase catalyzes the synthesis of cardiolipin by transferring a phosphatidyl group from a second CDP-diacylglycerol to PG. It requires a divalent metal cation cofactor.

Reactions and transport
1. NADH + Dihydroxyacetone phosphate + Hydrogen Ion => NAD + Glycerol 3-phosphate; catalyst: Glycerol-3-phosphate dehydrogenase [NAD(+)], cytoplasmic (GPD1)
2. Glycerol 3-phosphate + cis-Vaccenoyl-CoA => Coenzyme A + LPA(18:1(11Z)/0:0); catalyst: Dihydroxyacetone phosphate acyltransferase (GNPAT)
3. Arachidonyl-CoA + LPA(18:1(11Z)/0:0) => Coenzyme A + PA(18:1(11Z)/20:4(5Z,8Z,11Z,14Z)); catalyst: 1-acyl-sn-glycerol-3-phosphate acyltransferase delta (AGPAT4)
4. Transport: PA(18:1(11Z)/20:4(5Z,8Z,11Z,14Z)) [Mitochondrial Outer Membrane] => PA(18:1(11Z)/20:4(5Z,8Z,11Z,14Z)) [Mitochondrial Inner Membrane]
5. Cytidine triphosphate + PA(18:1(11Z)/20:4(5Z,8Z,11Z,14Z)) => CDP-DG(18:1(11Z)/20:4(5Z,8Z,11Z,14Z)) + Pyrophosphate; catalyst: Phosphatidate cytidylyltransferase 2 (CDS2); EC 2.7.7.41
6. CDP-DG(18:1(11Z)/20:4(5Z,8Z,11Z,14Z)) + Glycerol 3-phosphate => Cytidine monophosphate + PGP(18:1(11Z)/20:4(5Z,8Z,11Z,14Z)); catalyst: CDP-diacylglycerol--glycerol-3-phosphate 3-phosphatidyltransferase, mitochondrial (PGS1); EC 2.7.8.5
7. Water + PGP(18:1(11Z)/20:4(5Z,8Z,11Z,14Z)) => PG(18:1(11Z)/20:4(5Z,8Z,11Z,14Z)) + Phosphate; catalyst: Protein tyrosine phosphatase, mitochondrial 1 (PTPMT1)
8. PG(18:1(11Z)/20:4(5Z,8Z,11Z,14Z)) + CDP-DG(22:5(4Z,7Z,10Z,13Z,16Z)/22:5(4Z,7Z,10Z,13Z,16Z)) => Cytidine monophosphate + CL(18:1(11Z)/20:4(5Z,8Z,11Z,14Z)/22:5(4Z,7Z,10Z,13Z,16Z)/22:5(4Z,7Z,10Z,13Z,16Z)); catalyst: CRLS1 protein (CRLS1)

Linked pathways
Glycolysis via Dihydroxyacetone phosphate

Proteins
Glycerol-3-phosphate dehydrogenase [NAD(+)], cytoplasmic (GPD1, Q5EA88); Phosphatidate cytidylyltransferase 2 (CDS2, A0JNC1); Dihydroxyacetone phosphate acyltransferase (GNPAT, A4IF87); CDP-diacylglycerol--glycerol-3-phosphate 3-phosphatidyltransferase, mitochondrial (PGS1, Q2KJ28); CRLS1 protein (CRLS1, A5PJS7); Protein tyrosine phosphatase, mitochondrial 1 (PTPMT1, Q2NKZ7); 1-acyl-sn-glycerol-3-phosphate acyltransferase delta (AGPAT4, Q5E9R2)

Metabolites
Arachidonyl-CoA; CDP-DG(18:1(11Z)/20:4(5Z,8Z,11Z,14Z)); CDP-DG(22:5(4Z,7Z,10Z,13Z,16Z)/22:5(4Z,7Z,10Z,13Z,16Z)); CL(18:1(11Z)/20:4(5Z,8Z,11Z,14Z)/22:5(4Z,7Z,10Z,13Z,16Z)/22:5(4Z,7Z,10Z,13Z,16Z)); Coenzyme A; Cytidine monophosphate; Cytidine triphosphate; Dihydroxyacetone phosphate; Glycerol 3-phosphate; Hydrogen Ion; LPA(18:1(11Z)/0:0); NAD; NADH; PA(18:1(11Z)/20:4(5Z,8Z,11Z,14Z)); PG(18:1(11Z)/20:4(5Z,8Z,11Z,14Z)); PGP(18:1(11Z)/20:4(5Z,8Z,11Z,14Z)); Phosphate; Pyrophosphate; Water; cis-Vaccenoyl-CoA